# Glyoxylate and dicarboxylate metabolism - Methanoculleus bourgensis MS2
KEGG pathway mbg00630
Organism: Methanoculleus bourgensis MS2 (Prokaryotes > Archaea > Methanobacteriota > Methanoculleus)
The steps and any description are KEGG's general ones. This genome's genes are matched to them by orthology.
Class: Metabolism > Carbohydrate metabolism

[Reactions]
  Acetyl-CoA => Acetoacetyl-CoA. 2 Acetyl-CoA <=> CoA + Acetoacetyl-CoA (R00238, EC 2.3.1.9). Catalysed by acetyl-CoA C-acetyltransferase: BN140_2501.
  D-Ribulose 1,5-bisphosphate => 2-Phosphoglycolate + 3-Phospho-D-glycerate. D-Ribulose 1,5-bisphosphate + Oxygen <=> 3-Phospho-D-glycerate + 2-Phosphoglycolate (R03140, EC 4.1.1.39). Catalysed by ribulose-bisphosphate carboxylase large chain: rbcL (BN140_2166).
  2-Phosphoglycolate => Glycolate. 2-Phosphoglycolate + H2O <=> Glycolate + Orthophosphate (R01334, EC 3.1.3.18). Catalysed by phosphoglycolate phosphatase: gph (BN140_0468).
  Glyoxylate + L-Glutamate => 2-Oxoglutarate + Glycine. Glycine + 2-Oxoglutarate <=> Glyoxylate + L-Glutamate (R00372, EC 2.6.1.-). Catalysed by 2-aminoadipate transaminase: BN140_0917.
  Glyoxylate => Glycine. L-Alanine + Glyoxylate <=> Pyruvate + Glycine (R00369, EC 2.6.1.-). Catalysed by 2-aminoadipate transaminase: BN140_0917.
  Glycine => L-Serine. 5,10-Methylenetetrahydrofolate + Glycine + H2O <=> Tetrahydrofolate + L-Serine (R00945, EC 2.1.2.1). Catalysed by glycine hydroxymethyltransferase: glyA (BN140_0555).
  Glycine => Ammonia. Glycine + Tetrahydrofolate + NAD+ <=> 5,10-Methylenetetrahydrofolate + Ammonia + CO2 + NADH + H+ (R01221, EC 1.4.1.27). Catalysed by dihydrolipoyl dehydrogenase: lpd (BN140_0454).
  (S)-Malate <=> Oxaloacetate. (S)-Malate + NAD+ <=> Oxaloacetate + NADH + H+ (R00342, EC 1.1.1.37). Catalysed by malate dehydrogenase: mdhA (BN140_0851), ldh (BN140_2565).
  L-Glutamate => L-Glutamine. ATP + L-Glutamate + Ammonia <=> ADP + Orthophosphate + L-Glutamine (R00253, EC 6.3.1.2). Catalysed by glutamine synthetase: glnA1 (BN140_1562), glnA3 (BN140_2412).
  Acetate => Acetyl-CoA. ATP + Acetate + CoA <=> AMP + Diphosphate + Acetyl-CoA (R00235, EC 6.2.1.1). Catalysed by acetyl-CoA synthetase: BN140_0034, BN140_0978, BN140_1312, BN140_2190.
  N-Formylderivatives => Formate. L-Formylkynurenine + H2O <=> Formate + L-Kynurenine (R01959, EC 3.5.1.9). Catalysed by arylformamidase: BN140_0810, BN140_1435.

[Modules complete in this genome]
  Pentose bisphosphate pathway (nucleoside degradation), archaea, nucleoside/NMP => 3-PGA/glycerone phosphate (M00968)
